Cardiolipin Biosynthesis CL(i-15:0/a-17:0/i-18:0/i-22:0) (PW578592)

Organism: Bos taurus
Category: Metabolic
Propagated by homology from PW374921

Reactions among these elements:
1. Dihydroxyacetone phosphate + NADH => Glycerol 3-phosphate + NAD; catalyst: Glycerol-3-phosphate dehydrogenase [NAD(+)], cytoplasmic (GPD1)
2. Isopentadecanoyl-CoA + Glycerol 3-phosphate => Coenzyme A + LysoPA(i-15:0/0:0); catalyst: Glycerol-3-phosphate acyltransferase

Proteins:
Glycerol-3-phosphate dehydrogenase [NAD(+)], cytoplasmic (GPD1, Q5EA88); Glycerol-3-phosphate dehydrogenase [NAD(+)], cytoplasmic (GPD1, Q2HJE6); Phosphatidate cytidylyltransferase 2 (CDS2, A0JNC1); CDP-diacylglycerol--glycerol-3-phosphate 3-phosphatidyltransferase, mitochondrial (PGS1, Q2KJ28); Glycerol-3-phosphate acyltransferase; 1-Acyl-sn-glycerol-3-phosphate acyltransferase epsilon; Phosphatidylglycerophosphatase and protein-tyrosine phosphatase 1; Cardiolipin synthase

Genes in the diagram:
GPAM, AGPAT4, PTPMT1, CRLS1

Metabolites:
Anteisoheptadecanoyl-CoA; CDP-DG(i-15:0/a-17:0); CDP-DG(i-18:0/i-22:0); Coenzyme A; Cytidine monophosphate; Cytidine triphosphate; Dihydroxyacetone phosphate; Glycerol 3-phosphate; Hydrogen Ion; Isopentadecanoyl-CoA; LysoPA(i-15:0/0:0); NAD; NADH; PG(16:0/16:0); Phosphate; Pyrophosphate; Water

Summary:
Cardiolipin (CL) is an important component of the inner mitochondrial membrane where it constitutes about 20% of the total lipid composition. It is essential for the optimal function of numerous enzymes that are involved in mitochondrial energy metabolism (Wikipedia). Cardiolipin biosynthesis occurs mainly in the mitochondria, but there also exists an alternative synthesis route for CDP-diacylglycerol that takes place in the endoplasmic reticulum. This second route may supplement this pathway. All membrane-localized enzymes are coloured dark green in the image. First, dihydroxyacetone phosphate (or glycerone phosphate) from glycolysis is used by the cytosolic enzyme glycerol-3-phosphate dehydrogenase [NAD(+)] to synthesize sn-glycerol 3-phosphate. Second, the mitochondrial outer membrane enzyme glycerol-3-phosphate acyltransferase esterifies an acyl-group to the sn-1 position of sn-glycerol 3-phosphate to form 1-acyl-sn-glycerol 3-phosphate (lysophosphatidic acid or LPA). Third, the enzyme 1-acyl-sn-glycerol-3-phosphate acyltransferase converts LPA into phosphatidic acid (PA or 1,2-diacyl-sn-glycerol 3-phosphate) by esterifying an acyl-group to the sn-2 position of the glycerol backbone. PA is then transferred to the inner mitochondrial membrane to continue cardiolipin synthesis. Fourth, magnesium-dependent phosphatidate cytidylyltransferase catalyzes the conversion of PA into CDP-diacylglycerol. Fifth, CDP-diacylglycerol--glycerol-3-phosphate 3-phosphatidyltransferase synthesizes phosphatidylglycerophosphate (PGP). Sixth, phosphatidylglycerophosphatase and protein-tyrosine phosphatase dephosphorylates PGP to form phosphatidylglycerol (PG). Last, cardiolipin synthase catalyzes the synthesis of cardiolipin by transferring a phosphatidyl group from a second CDP-diacylglycerol to PG. It requires a divalent metal cation cofactor.